A KEGG organism pathway
Organism: Serratia sp. SCBI (Prokaryotes > Bacteria > Enterobacteria > Serratia)
The steps and any description are KEGG's general ones. This genome's genes are matched to them by orthology.
Only part of this genome's gene assignments is listed here.

## Reactions
* Cyclohexane-1-carboxylate => trans-4-Hydroxycyclohexanecarboxylate. Cyclohexane-1-carboxylate + 2 Reduced ferredoxin + Oxygen + 2 H+ <=> trans-4-Hydroxycyclohexanecarboxylate + 2 Oxidized ferredoxin + H2O (R13327, EC 1.14.15.40). Catalysed by 3-phenylpropionate/trans-cinnamate dioxygenase ferredoxin reductase component: SERRSCBI_19800.
* 2-Hydroxymuconate <=> gamma-Oxalocrotonate (R03966, EC 5.3.2.6). Catalysed by 4-oxalocrotonate tautomerase: SERRSCBI_07215.
* 3-Oxoadipate => 3-Oxoadipyl-CoA. Succinyl-CoA + 3-Oxoadipate <=> Succinate + 3-Oxoadipyl-CoA (R02990, EC 2.8.3.6). Catalysed by 3-oxoadipate CoA-transferase, alpha subunit: SERRSCBI_15260; 3-oxoadipate CoA-transferase, beta subunit: SERRSCBI_15265.
* 3-Oxoadipyl-CoA => Succinyl-CoA + Acetyl-CoA. Succinyl-CoA + Acetyl-CoA <=> CoA + 3-Oxoadipyl-CoA (R00829, EC 2.3.1.16, 2.3.1.174). Catalysed by acetyl-CoA acyltransferase: fadA (SERRSCBI_01165), fadI (SERRSCBI_16925); 3-oxoadipyl-CoA thiolase: SERRSCBI_15270.
* 3,4-Dihydroxybenzoate => 3-Carboxy-cis,cis-muconate. 3,4-Dihydroxybenzoate + Oxygen <=> 3-Carboxy-cis,cis-muconate (R01631, EC 1.13.11.3). Catalysed by protocatechuate 3,4-dioxygenase, alpha subunit: SERRSCBI_15295; protocatechuate 3,4-dioxygenase, beta subunit: SERRSCBI_15300.
* 3-Carboxy-cis,cis-muconate => 2-Carboxy-2,5-dihydro-5-oxofuran-2-acetate. 2-Carboxy-2,5-dihydro-5-oxofuran-2-acetate <=> 3-Carboxy-cis,cis-muconate (R03307, EC 5.5.1.2). Catalysed by 3-carboxy-cis,cis-muconate cycloisomerase: SERRSCBI_15275.
* 2-Carboxy-2,5-dihydro-5-oxofuran-2-acetate <=> 2-Oxo-2,3-dihydrofuran-5-acetate. 2-Carboxy-2,5-dihydro-5-oxofuran-2-acetate <=> 2-Oxo-2,3-dihydrofuran-5-acetate + CO2 (R03470, EC 4.1.1.44). Catalysed by 4-carboxymuconolactone decarboxylase: SERRSCBI_06825.
* 4-Hydroxybenzoate <=> 3,4-Dihydroxybenzoate. 4-Hydroxybenzoate + Oxygen + NADPH + H+ <=> 3,4-Dihydroxybenzoate + NADP+ + H2O (R01298, EC 1.14.13.2). Catalysed by p-hydroxybenzoate 3-monooxygenase: SERRSCBI_11770.
* 3-Hydroxypimeloyl-CoA => 3-Oxopimeloyl-CoA. 3-Hydroxypimeloyl-CoA + NAD+ <=> 3-Oxopimeloyl-CoA + NADH + H+ (R05305, EC 1.1.1.35). Catalysed by 3-hydroxyacyl-CoA dehydrogenase / enoyl-CoA hydratase / 3-hydroxybutyryl-CoA epimerase: fadJ (SERRSCBI_16920); 3-hydroxyacyl-CoA dehydrogenase / enoyl-CoA hydratase / 3-hydroxybutyryl-CoA epimerase / enoyl-CoA isomerase: fadB (SERRSCBI_01170).
* 3-Oxopimeloyl-CoA => Glutaryl-CoA. 3-Oxopimeloyl-CoA + CoA <=> Glutaryl-CoA + Acetyl-CoA (R05586, EC 2.3.1.16). Catalysed by acetyl-CoA acyltransferase: fadA, fadI.
* Crotonoyl-CoA => (S)-3-Hydroxybutanoyl-CoA. (S)-3-Hydroxybutanoyl-CoA <=> Crotonoyl-CoA + H2O (R03026, EC 4.2.1.17). Catalysed by enoyl-CoA hydratase: SERRSCBI_14870; 3-hydroxyacyl-CoA dehydrogenase / enoyl-CoA hydratase / 3-hydroxybutyryl-CoA epimerase: fadJ; 3-hydroxyacyl-CoA dehydrogenase / enoyl-CoA hydratase / 3-hydroxybutyryl-CoA epimerase / enoyl-CoA isomerase: fadB.
* (S)-3-Hydroxybutanoyl-CoA => Acetoacetyl-CoA. (S)-3-Hydroxybutanoyl-CoA + NADP+ <=> Acetoacetyl-CoA + NADPH + H+ (R01976, EC 1.1.1.157). Catalysed by 3-hydroxybutyryl-CoA dehydrogenase: SERRSCBI_02575, SERRSCBI_08565, SERRSCBI_14880.
* Acetoacetyl-CoA => Acetyl-CoA. 2 Acetyl-CoA <=> CoA + Acetoacetyl-CoA (R00238, EC 2.3.1.16, 2.3.1.9). Catalysed by acetyl-CoA C-acetyltransferase: SERRSCBI_02570; acetyl-CoA acyltransferase: fadA, fadI.

The pathway described above: Benzoate degradation - Serratia sp. SCBI
KEGG pathway sers00362
Class: Metabolism > Xenobiotics biodegradation and metabolism
